Cardiolipin Biosynthesis CL(15:0/a-17:0/i-20:0/a-21:0) (SMP0222786)

Organism: Homo sapiens
Category: Metabolic

Description:
Cardiolipin (CL) is an important component of the inner mitochondrial membrane where it constitutes about 20% of the total lipid composition. It is essential for the optimal function of numerous enzymes that are involved in mitochondrial energy metabolism (Wikipedia). Cardiolipin biosynthesis occurs mainly in the mitochondria, but there also exists an alternative synthesis route for CDP-diacylglycerol that takes place in the endoplasmic reticulum. This second route may supplement this pathway. All membrane-localized enzymes are coloured dark green in the image. First, dihydroxyacetone phosphate (or glycerone phosphate) from glycolysis is used by the cytosolic enzyme glycerol-3-phosphate dehydrogenase [NAD(+)] to synthesize sn-glycerol 3-phosphate. Second, the mitochondrial outer membrane enzyme glycerol-3-phosphate acyltransferase esterifies an acyl-group to the sn-1 position of sn-glycerol 3-phosphate to form 1-acyl-sn-glycerol 3-phosphate (lysophosphatidic acid or LPA). Third, the enzyme 1-acyl-sn-glycerol-3-phosphate acyltransferase converts LPA into phosphatidic acid (PA or 1,2-diacyl-sn-glycerol 3-phosphate) by esterifying an acyl-group to the sn-2 position of the glycerol backbone. PA is then transferred to the inner mitochondrial membrane to continue cardiolipin synthesis. Fourth, magnesium-dependent phosphatidate cytidylyltransferase catalyzes the conversion of PA into CDP-diacylglycerol. Fifth, CDP-diacylglycerol--glycerol-3-phosphate 3-phosphatidyltransferase synthesizes phosphatidylglycerophosphate (PGP). Sixth, phosphatidylglycerophosphatase and protein-tyrosine phosphatase dephosphorylates PGP to form phosphatidylglycerol (PG). Last, cardiolipin synthase catalyzes the synthesis of cardiolipin by transferring a phosphatidyl group from a second CDP-diacylglycerol to PG. It requires a divalent metal cation cofactor.

Reactions among these elements:
1. Dihydroxyacetone phosphate + NADH => Glycerol 3-phosphate + NAD; enzyme: Glycerol-3-phosphate dehydrogenase [NAD(+)], cytoplasmic (GPD1)
2. CDP-DG(15:0/15:0) + Glycerol 3-phosphate => PGP(15:0/15:0) + Cytidine monophosphate; enzyme: CDP-diacylglycerol--glycerol-3-phosphate 3-phosphatidyltransferase, mitochondrial

Proteins:
Glycerol-3-phosphate dehydrogenase [NAD(+)], cytoplasmic (GPD1, P21695); 1-Acyl-sn-glycerol-3-phosphate acyltransferase epsilon (AGPAT5, Q9NUQ2); Phosphatidate cytidylyltransferase 2 (CDS2, O95674); CDP-diacylglycerol--glycerol-3-phosphate 3-phosphatidyltransferase, mitochondrial (PGS1, Q32NB8); Phosphatidylglycerophosphatase and protein-tyrosine phosphatase 1 (PTPMT1, Q8WUK0); Cardiolipin synthase (CRLS1, Q9UJA2); Glycerol-3-phosphate acyltransferase

Genes in the diagram:
GPAM

Metabolites:
CDP-DG(15:0/15:0); Coenzyme A; Cytidine monophosphate; Cytidine triphosphate; Dihydroxyacetone phosphate; Glycerol 3-phosphate; Hydrogen Ion; LysoPA(15:0/0:0); NAD; NADH; Oleoyl-CoA; PA(15:0/15:0); PG(16:0/16:0); PGP(15:0/15:0); Phosphate; Pyrophosphate; Tetradecanoyl-CoA ; Water

References:
PMID 16678169, PMID 21173190, PMID 22409430, PMID 18238778, PMID 16460752, PMID 24549054, PMID 7772607, PMID 14702039, PMID 17974005